One subsystem of E. coli iJR904 (bioasp/meneco-pp), a genome-scale metabolic model of an organism or community that the file does not name: 54 reactions.
The model file names no subsystems; reactions are grouped by the subsystem or pathway that their identifiers have in BiGG, VMH, KEGG or MetaCyc, so a group may be only a fragment of its pathway.

1. Adentylate kinase (GTP), EC 2.7.4.10, 2.7.4.4
   AMP C10H12N5O7P + GTP C10H12N5O14P3 ⇌ ADP C10H12N5O10P2 + GDP C10H12N5O11P2  (cytosol)

2. Adentylate kinase (ITP)
   AMP C10H12N5O7P + ITP C10H11N4O14P3 ⇌ ADP C10H12N5O10P2 + IDP C10H11N4O11P2  (cytosol)

3. Adenylate cyclase, EC 4.6.1.1
   ATP C10H12N5O13P3 → CAMP C10H11N5O6P + Diphosphate  (cytosol)

4. AMP nucleosidase, EC 3.2.2.4
   AMP C10H12N5O7P + H2O → Alpha-D-Ribose 5-phosphate + Adenine  (cytosol)

5. Adenine deaminase, EC 3.5.4.2
   Adenine + H2O + H+ → Hypoxanthine + Ammonium  (cytosol)

6. Hypoxanthine phosphoribosyltransferase (Hypoxanthine), EC 2.4.2.8
   Hypoxanthine + 5-Phospho-alpha-D-ribose 1-diphosphate → IMP C10H11N4O8P + Diphosphate  (cytosol)

7. 5'-nucleotidase (IMP), EC 3.1.3.5, 3.1.3.99
   H2O + IMP C10H11N4O8P → Inosine + Phosphate  (cytosol)

8. Insosine kinase, EC 2.7.1.73
   ATP C10H12N5O13P3 + Inosine → IMP C10H11N4O8P + ADP C10H12N5O10P2 + H+  (cytosol)

9. Purine-nucleoside phosphorylase (Inosine), EC 2.4.2.1, 2.4.2.15
   Inosine + Phosphate ⇌ Hypoxanthine + Alpha-D-Ribose 1-phosphate  (cytosol)

10. Purine-nucleoside phosphorylase (Deoxyinosine), EC 2.4.2.1, 2.4.2.4
   Deoxyinosine + Phosphate ⇌ Hypoxanthine + 2-Deoxy-D-ribose 1-phosphate  (cytosol)

11. Purine-nucleoside phosphorylase (Deoxyadenosine), EC 2.4.2.1
   dad-2 + Phosphate ⇌ Adenine + 2-Deoxy-D-ribose 1-phosphate  (cytosol)

12. Purine-nucleoside phosphorylase (Deoxyguanosine), EC 2.4.2.1, 2.4.2.4
   Deoxyguanosine + Phosphate ⇌ Guanine + 2-Deoxy-D-ribose 1-phosphate  (cytosol)

13. Guanine phosphoribosyltransferase, EC 2.4.2.22, 2.4.2.7, 2.4.2.8
   Guanine + 5-Phospho-alpha-D-ribose 1-diphosphate → GMP C10H12N5O8P + Diphosphate  (cytosol)

14. Guanylate kinase (GMP:ATP), EC 2.7.4.8
   ATP C10H12N5O13P3 + GMP C10H12N5O8P ⇌ ADP C10H12N5O10P2 + GDP C10H12N5O11P2  (cytosol)

15. 5'-nucleotidase (GMP), EC 3.1.3.5
   GMP C10H12N5O8P + H2O → Guanosine + Phosphate  (cytosol)

16. Purine-nucleoside phosphorylase (Adenosine), EC 2.4.2.1
   Adenosine + Phosphate ⇌ Alpha-D-Ribose 1-phosphate + Adenine  (cytosol)

17. Purine-nucleoside phosphorylase (Xanthosine), EC 2.4.2.-, 2.4.2.1
   Phosphate + Xanthosine ⇌ Alpha-D-Ribose 1-phosphate + Xanthine  (cytosol)

18. Pyrimidine-nucleoside phosphorylase (uracil), EC 2.4.2.2, 2.4.2.3
   Phosphate + Uridine ⇌ Alpha-D-Ribose 1-phosphate + Uracil  (cytosol)

19. Uracil phosphoribosyltransferase, EC 2.4.2.9
   5-Phospho-alpha-D-ribose 1-diphosphate + Uracil → UMP C9H11N2O9P + Diphosphate  (cytosol)

20. 5'-nucleotidase (UMP), EC 3.1.3.5
   H2O + UMP C9H11N2O9P → Uridine + Phosphate  (cytosol)

21. Uridine kinase (GTP:Uridine), EC 2.7.1.48
   GTP C10H12N5O14P3 + Uridine → H+ + UMP C9H11N2O9P + GDP C10H12N5O11P2  (cytosol)

22. UMP kinase, EC 2.7.4.14, 2.7.4.22, 2.7.4.4
   ATP C10H12N5O13P3 + UMP C9H11N2O9P ⇌ ADP C10H12N5O10P2 + UDP C9H11N2O12P2  (cytosol)

23. Nucleoside-diphosphate kinase (ATP:UDP), EC 2.7.4.6
   ATP C10H12N5O13P3 + UDP C9H11N2O12P2 ⇌ ADP C10H12N5O10P2 + UTP C9H11N2O15P3  (cytosol)

24. Ribonucleoside triphosphate reductase  UTP, EC 1.17.4.2
   Reduced thioredoxin + UTP C9H11N2O15P3 → H2O + Oxidized thioredoxin + DUTP C9H11N2O14P3  (cytosol)

25. Ribonucleoside-diphosphate reductase (UDP), EC 1.17.4.1
   Reduced thioredoxin + UDP C9H11N2O12P2 → H2O + Oxidized thioredoxin + DUDP C9H11N2O11P2  (cytosol)

26. Uridylate kinase (dUMP), EC 2.7.4.13, 2.7.4.4, 2.7.4.9
   ATP C10H12N5O13P3 + DUMP C9H11N2O8P ⇌ ADP C10H12N5O10P2 + DUDP C9H11N2O11P2  (cytosol)

27. Ap4A hydrolase, EC 3.6.1.41
   P1,P4-Bis(5'-adenosyl) tetraphosphate + H2O → 2 ADP C10H12N5O10P2 + 2 H+  (cytosol)

28. Cytosine deaminase, EC 3.5.4.1
   Cytosine + H2O + H+ → Ammonium + Uracil  (cytosol)

29. Cytidylate kinase (dCMP), EC 2.7.4.13, 2.7.4.14, 2.7.4.25
   ATP C10H12N5O13P3 + DCMP C9H12N3O7P ⇌ ADP C10H12N5O10P2 + DCDP C9H12N3O10P2  (cytosol)

30. Deoxyadenosine deaminase, EC 3.5.4.4
   dad-2 + H2O + H+ → Deoxyinosine + Ammonium  (cytosol)

31. Gp4G hydrolase
   P1,P4-Bis(5'-guanosyl) tetraphosphate + H2O → 2 H+ + 2 GDP C10H12N5O11P2  (cytosol)

32. Nucleoside-diphosphate kinase (ATP:GDP), EC 2.7.4.6
   ATP C10H12N5O13P3 + GDP C10H12N5O11P2 ⇌ ADP C10H12N5O10P2 + GTP C10H12N5O14P3  (cytosol)

33. 5'-nucleotidase (XMP), EC 3.1.3.5
   H2O + Xanthosine 5'-phosphate → Xanthosine + Phosphate  (cytosol)

34. 5'-nucleotidase (dCMP), EC 3.1.3.5, 3.1.3.89
   DCMP C9H12N3O7P + H2O → Deoxycytidine + Phosphate  (cytosol)

35. Deoxycytidine deaminase, EC 3.5.4.5
   Deoxycytidine + H2O + H+ → Ammonium + Deoxyuridine  (cytosol)

36. Deoxyuridine kinase (ATP:Deoxyuridine), EC 2.7.1.145, 2.7.1.21
   ATP C10H12N5O13P3 + Deoxyuridine → DUMP C9H11N2O8P + ADP C10H12N5O10P2 + H+  (cytosol)

37. 5'-nucleotidase (AMP), EC 3.1.3.5
   AMP C10H12N5O7P + H2O → Adenosine + Phosphate  (cytosol)

38. Adenosine deaminase, EC 3.5.4.4
   Adenosine + H2O + H+ → Inosine + Ammonium  (cytosol)

39. Adenosine kinase, EC 2.7.1.20, 2.7.1.74
   Adenosine + ATP C10H12N5O13P3 → ADP C10H12N5O10P2 + H+ + AMP C10H12N5O7P  (cytosol)

40. Nucleoside triphosphate pyrophosphorylase (gtp), EC 3.6.1.-, 3.6.1.8, 3.6.1.9
   GTP C10H12N5O14P3 + H2O → H+ + GMP C10H12N5O8P + Diphosphate  (cytosol)

41. Nucleoside triphosphate pyrophosphorylase (datp), EC 3.6.1.19, 3.6.1.9
   DATP C10H12N5O12P3 + H2O → H+ + DAMP C10H12N5O6P + Diphosphate  (cytosol)

42. Deoxyadenylate kinase, EC 2.7.4.11, 2.7.4.13, 2.7.4.3
   ATP C10H12N5O13P3 + DAMP C10H12N5O6P ⇌ ADP C10H12N5O10P2 + DADP C10H12N5O9P2  (cytosol)

43. Nucleoside triphosphate pyrophosphorylase (atp), EC 3.6.1.8, 3.6.1.9
   ATP C10H12N5O13P3 + H2O → H+ + Diphosphate + AMP C10H12N5O7P  (cytosol)

44. Nucleoside triphosphate tripolyhydrolase
   GTP C10H12N5O14P3 + H2O → Guanosine + Inorganic triphosphate  (cytosol)

45. Ribonucleoside triphosphate reductase  GTP, EC 1.17.4.2
   GTP C10H12N5O14P3 + Reduced thioredoxin → H2O + Oxidized thioredoxin + DGTP C10H12N5O13P3  (cytosol)

46. Cytidylate kinase (CMP), EC 2.7.4.14, 2.7.4.25
   ATP C10H12N5O13P3 + CMP C9H12N3O8P ⇌ ADP C10H12N5O10P2 + CDP C9H12N3O11P2  (cytosol)

47. Nucleoside-diphosphate kinase (ATP:CDP), EC 2.7.4.6
   ATP C10H12N5O13P3 + CDP C9H12N3O11P2 ⇌ ADP C10H12N5O10P2 + CTP C9H12N3O14P3  (cytosol)

48. Nucleoside triphosphate pyrophosphorylase (ctp), EC 3.6.1.65, 3.6.1.8, 3.6.1.9
   CTP C9H12N3O14P3 + H2O → H+ + Diphosphate + CMP C9H12N3O8P  (cytosol)

49. 5'-nucleotidase (CMP), EC 3.1.3.5, 3.1.3.91
   CMP C9H12N3O8P + H2O → Phosphate + Cytidine  (cytosol)

50. Ribonucleoside triphosphate reductase  CTP, EC 1.17.4.2
   CTP C9H12N3O14P3 + Reduced thioredoxin → H2O + DCTP C9H12N3O13P3 + Oxidized thioredoxin  (cytosol)

51. Ribonucleoside-diphosphate reductase (CDP), EC 1.17.4.1
   CDP C9H12N3O11P2 + Reduced thioredoxin → DCDP C9H12N3O10P2 + H2O + Oxidized thioredoxin  (cytosol)

52. DTMP kinase, EC 2.7.4.12, 2.7.4.13, 2.7.4.9
   ATP C10H12N5O13P3 + DTMP C10H13N2O8P ⇌ ADP C10H12N5O10P2 + DTDP C10H13N2O11P2  (cytosol)

53. Nucleoside-diphosphate kinase (ATP:dTDP), EC 2.7.4.6
   ATP C10H12N5O13P3 + DTDP C10H13N2O11P2 ⇌ ADP C10H12N5O10P2 + DTTP C10H13N2O14P3  (cytosol)

54. Nucleoside triphosphate pyrophosphorylase (dttp), EC 3.6.1.19, 3.6.1.9
   DTTP C10H13N2O14P3 + H2O → H+ + DTMP C10H13N2O8P + Diphosphate  (cytosol)

Subsystem: Nucleotide Salvage Pathway